KB1 (AGStecher/OMM12-Resource): purine deoxyribonucleosides degradation II
Organism: Enterococcus faecalis
13 reactions and 4 genes.

reaction | equation | compartment | EC | gene rule | PMID
Adenosine aminohydrolase | H2O + H+ + Adenosine => NH3 + Inosine | cytosol | 3.5.4.4 | QQR11010_1 | -
inosine:phosphate alpha-D-ribosyltransferase | Phosphate + Inosine <=> Ribose 1-phosphate + HYXN | cytosol | 2.4.2.1 | QQR11021_1 or QQR11022_1 | -
Deoxyinosine:orthophosphate ribosyltransferase | Phosphate + Deoxyinosine <=> HYXN + deoxyribose-1-phosphate | cytosol | 2.4.2.2, 2.4.2.4 | QQR11012_1 or QQR11021_1 or QQR11022_1 | -
Deoxyguanosine:orthophosphate ribosyltransferase | Phosphate + Deoxyguanosine <=> Guanine + deoxyribose-1-phosphate | cytosol | 2.4.2.2, 2.4.2.4 | QQR11012_1 or QQR11021_1 or QQR11022_1 | -
guanosine:phosphate alpha-D-ribosyltransferase | Phosphate + Guanosine <=> Ribose 1-phosphate + Guanine | cytosol | 2.4.2.1 | QQR11021_1 or QQR11022_1 | -
Adenosine:phosphate alpha-D-ribosyltransferase | Phosphate + Adenosine <=> Adenine + Ribose 1-phosphate | cytosol | 2.4.2.1 | QQR11021_1 or QQR11022_1 | -
Deoxyadenosine:orthophosphate ribosyltransferase | Phosphate + Deoxyadenosine <=> Adenine + deoxyribose-1-phosphate | cytosol | 2.4.2.1 | QQR11021_1 or QQR11022_1 | -
deoxyuridine:orthophosphate 2-deoxy-D-ribosyltransferase | Phosphate + Deoxyuridine <=> Uracil + deoxyribose-1-phosphate | cytosol | 2.4.2.2, 2.4.2.4 | QQR11012_1 or QQR11021_1 or QQR11022_1 | -
purine-nucleoside:phosphate ribosyltransferase | Phosphate + Nebularine <=> Ribose 1-phosphate + Purine | cytosol | 2.4.2.1 | QQR11021_1 or QQR11022_1 | -
N-Ribosylnicotinamide:orthophosphate ribosyltransferase | Phosphate + N-Ribosylnicotinamide => H+ + Nicotinamide + Ribose 1-phosphate | cytosol | 2.4.2.1 | QQR11021_1 or QQR11022_1 | -
Nicotinate D-ribonucleoside:orthophosphate ribosyltransferase | Phosphate + Nicotinate D-ribonucleoside => H+ + Ribose 1-phosphate + Niacin | cytosol | 2.4.2.1 | QQR11021_1 or QQR11022_1 | -
Xanthosine:orthophosphate ribosyltransferase | Phosphate + Xanthosine => Ribose 1-phosphate + XAN | cytosol | 2.4.2.1 | QQR11021_1 or QQR11022_1 | -
Deoxyadenosine aminohydrolase | H2O + H+ + Deoxyadenosine => NH3 + Deoxyinosine | cytosol | 3.5.4.4 | QQR11010_1 | -

Genes: QQR11010_1, QQR11021_1, QQR11022_1, QQR11012_1